# Cardiolipin Biosynthesis CL(10:0/18:2(9Z,11Z)/20:0/i-22:0) (SMP0178783)

Organism: Homo sapiens
Category: Metabolic

## Summary
Cardiolipin (CL) is an important component of the inner mitochondrial membrane where it constitutes about 20% of the total lipid composition. It is essential for the optimal function of numerous enzymes that are involved in mitochondrial energy metabolism (Wikipedia). Cardiolipin biosynthesis occurs mainly in the mitochondria, but there also exists an alternative synthesis route for CDP-diacylglycerol that takes place in the endoplasmic reticulum. This second route may supplement this pathway. All membrane-localized enzymes are coloured dark green in the image. First, dihydroxyacetone phosphate (or glycerone phosphate) from glycolysis is used by the cytosolic enzyme glycerol-3-phosphate dehydrogenase [NAD(+)] to synthesize sn-glycerol 3-phosphate. Second, the mitochondrial outer membrane enzyme glycerol-3-phosphate acyltransferase esterifies an acyl-group to the sn-1 position of sn-glycerol 3-phosphate to form 1-acyl-sn-glycerol 3-phosphate (lysophosphatidic acid or LPA). Third, the enzyme 1-acyl-sn-glycerol-3-phosphate acyltransferase converts LPA into phosphatidic acid (PA or 1,2-diacyl-sn-glycerol 3-phosphate) by esterifying an acyl-group to the sn-2 position of the glycerol backbone. PA is then transferred to the inner mitochondrial membrane to continue cardiolipin synthesis. Fourth, magnesium-dependent phosphatidate cytidylyltransferase catalyzes the conversion of PA into CDP-diacylglycerol. Fifth, CDP-diacylglycerol--glycerol-3-phosphate 3-phosphatidyltransferase synthesizes phosphatidylglycerophosphate (PGP). Sixth, phosphatidylglycerophosphatase and protein-tyrosine phosphatase dephosphorylates PGP to form phosphatidylglycerol (PG). Last, cardiolipin synthase catalyzes the synthesis of cardiolipin by transferring a phosphatidyl group from a second CDP-diacylglycerol to PG. It requires a divalent metal cation cofactor.

## Metabolites
Glycerol 3-phosphate; Liver; Protein

## References
PMID 16678169, PMID 21173190, PMID 22409430, PMID 16460752, PMID 24549054, PMID 7772607, PMID 14702039, PMID 17974005